Ubiquinone synthesis in Homo sapiens
Subsystem of blankName (saracardoso/Metabolic_Models), a genome-scale metabolic model of Homo sapiens. It holds 10 reactions and 3 genes.

1. 3- (4-Hydroxyphenyl-)Lactate Formation (MAR00040)
   4-hydroxyphenylpyruvate + H+ + NADH -> NAD+ + 4-hydroxyphenyllactate  (mitochondria)
   Evidence: PMID 11583838, 12232327
   MetaNetX MNXR94842

2. 4-Hydroxycinnamate Formation (MAR01724)
   4-hydroxyphenyllactate -> H2O + 4-coumarate  (mitochondria)
   Evidence: PMID 11583838, 12232327
   MetaNetX MNXR104661

3. P-Coumaroyl Coenzyme A Formation (MAR00135), EC 6.2.1.12
   ATP + CoA + 4-coumarate -> AMP + PPi + 4-coumaroyl-CoA  (mitochondria)
   Evidence: PMID 11583838, 12232327
   MetaNetX MNXR94998

4. 4-Hydroxybenzoyl Coenzyme A Formation (MAR00047)
   CoA + H2O + NAD+ + 4-coumaroyl-CoA -> acetyl-CoA + H+ + NADH + 4-hydroxybenzoyl-CoA  (mitochondria)
   Evidence: PMID 11583838, 12232327
   MetaNetX MNXR95010

5. 4-Hydroxybenzoate Formation (MAR00048)
   H2O + 4-hydroxybenzoyl-CoA -> 4-hydroxybenzoate + CoA + H+  (mitochondria)
   Evidence: PMID 11583838, 12232327
   Rhea 11949, 11948; MetaNetX MNXR95011

6. Hydroxylation of 3-Decaprenyl-4-Hydroxybenzoate (NADH) (MAR00041)
   3-decaprenyl-4-hydroxybenzoate + H+ + NADH + O2 -> 3,4-dihydroxy-5-all-trans-decaprenylbenzoate + H2O + NAD+  (mitochondria)
   Evidence: PMID 11051212
   MetaNetX MNXR94864 Closed in the default model.

7. Ubiquinone Biosynthesis Monooxgenase Coq6 (MAR00133)
   2-methoxy-6-(all-trans-decaprenyl)phenol + O2 -> H2O + 2-Decaprenyl-6-Methoxy-1,4-Benzoquinone  (mitochondria)
   Genes: COQ6
   Evidence: PMID 11051212, 1965190, 7380842
   MetaNetX MNXR96852

8. Ubiquinone Biosynthesis Methyltransferase Coq5 (MAR00132)
   SAM + 2-Decaprenyl-6-Methoxy-1,4-Benzoquinone -> H+ + SAH + 2-Decaprenyl-6-Methoxy-3-Methyl-1,4-Benzoquinone  (mitochondria)
   Evidence: PMID 10777520, 1965190, 7380842
   MetaNetX MNXR96851

9. Ubiquinone Biosynthesis Coq7 (MAR00134), EC 3.1.1.1
   H+ + NADPH + O2 + 2-Decaprenyl-6-Methoxy-3-Methyl-1,4-Benzoquinone -> H2O + NADP+ + 2-Decaprenyl-5-Hydroxy-6-Methoxy-3-Methyl-1,4-Benzoquinone  (mitochondria)
   Genes: COQ7
   Evidence: PMID 11051212, 1965190, 7380842
   MetaNetX MNXR96853

10. Methyltransferase Coq3 (MAR00131)
   SAM + 2-Decaprenyl-5-Hydroxy-6-Methoxy-3-Methyl-1,4-Benzoquinone -> H+ + SAH + ubiquinone  (mitochondria)
   Genes: COQ3
   Evidence: PMID 10777520, 11051212, 1965190, 7380842
   MetaNetX MNXR96850

Genes: COQ3, COQ6, COQ7